Synthesis and degradation of ketone bodies in an organism or community that the file does not name
Subsystem of 1496.5996.PATRIC.KEGGprot.bhi (csbl/cdifficile_diet_interactions), a genome-scale metabolic model of an organism or community that the file does not name. It holds 3 reactions and 2 genes.
The model file names no subsystems; reactions are grouped by the subsystem or pathway that their identifiers have in BiGG, VMH, KEGG or MetaCyc, so a group may be only a fragment of its pathway.
Gene identifiers with a prefix, such as cdf:CD630_26790, appear to be sequence matches in KEGG and can belong to other species.

- (R)-3-Hydroxybutanoate + NAD ⇌ NADH + H+ + Acetoacetate in the cytosol. 3-Hydroxybutanoate:Nad+ Oxidoreductase, Glyoxysome (EC 1.1.1.30), encoded by cdf:CD630_26790.
- HMG-CoA → Acetoacetate + Acetyl-CoA in the cytosol. Hydroxymethylglutaryl Coenzyme A Lyase (EC 4.1.3.4), encoded by cdc:CD196_0747.
- H2O + Acetyl-CoA + Acetoacetyl-CoA → CoA + H+ + HMG-CoA in the cytosol. Acetyl-Coa:Acetoacetyl-Coa C-Acetyltransferase (Thioester-Hydrolysing, Carboxymethyl-Forming) (EC 2.3.3.10, 4.1.3.5), no gene assigned.

Genes: cdc:CD196_0747, cdf:CD630_26790